742723.0 (lanl/friendlyNets): Peptidoglycan biosynthesis
Organism: Lachnospiraceae bacterium 2_1_46FAA
6 reactions and 4 genes.
The model file names no subsystems; reactions are grouped by the subsystem or pathway that their identifiers have in BiGG, VMH, KEGG or MetaCyc, so a group may be only a fragment of its pathway.

reaction | equation | compartment | EC | gene rule | PMID
UDP-N-acetylmuramoyl-L-alanyl-D-glutamyl-L-lysine:alanyl-D-alanine | Ala-Ala + UDP-N-acetylmuramoyl-L-alanyl-gamma-D-glutamyl-L-lysine + ATP => ADP + Phosphate + H+ + UDPMurAc(oyl-L-Ala-D-gamma-Glu-L-Lys-D-Ala-D-Ala) | cytosol | 6.3.2.10 | EGG81281.1 | -
UDPMurAc(oyl-L-Ala-D-gamma-Glu-L-Lys-D-Ala-D-Ala):undecaprenyl-phosphate phospho-N-acetylmuramoyl-pentapeptide-transferase | Undecaprenylphosphate + UDPMurAc(oyl-L-Ala-D-gamma-Glu-L-Lys-D-Ala-D-Ala) <=> MurAc(oyl-L-Ala-D-gamma-Glu-L-Lys-D-Ala-D-Ala)-diphospho- undecaprenol + UMP | cytosol | 2.7.8.13 | EGG80645.1 | -
UDP-N-acetylmuramoyl-L-alanyl-gamma-D-glutamyl-meso-2,6-diaminopimeloyl-D-alanyl-D-alanine:undecaprenyl-phosphate phospho-N-acetylmuramoyl-pentapeptide-transferase | UDP-N-acetylmuramoyl-L-alanyl-D-glutamyl-6-carboxy-L-lysyl-D-alanyl- D-alanine + Undecaprenylphosphate <=> UMP + Undecaprenyl-diphospho-N-acetylmuramoyl-L-alanyl-D-glutamyl-meso-2-6-diaminopimeloyl-D-alanyl-D-alanine | cytosol | 2.7.8.13 | EGG80645.1 | -
UDP-N-acetyl-D-glucosamine:undecaprenyl-diphospho-N-acetylmuramoyl-L-alanyl-gamma-D-glutamyl-meso-2,6-diaminopimeloyl-D-alanyl-D-alanine 4-beta-N-acetylglucosaminlytransferase | UDP-N-acetylglucosamine + Undecaprenyl-diphospho-N-acetylmuramoyl-L-alanyl-D-glutamyl-meso-2-6-diaminopimeloyl-D-alanyl-D-alanine <=> UDP + Undecaprenyl-diphospho-N-acetylmuramoyl--N-acetylglucosamine-L-ala-D-glu-meso-2-6-diaminopimeloyl-D-ala-D-ala | cytosol | 2.4.1.227 | EGG81806.1 | -
UDP-N-acetyl-D-glucosamine:N-acetyl-alpha-D-muramyl(oyl-L-Ala-gamma-D-Glu-L-Lys-D-Ala-D-Ala)-diphosphoundecaprenol 4-beta-N-acetylglucosaminlytransferase | UDP-N-acetylglucosamine + MurAc(oyl-L-Ala-D-gamma-Glu-L-Lys-D-Ala-D-Ala)-diphospho- undecaprenol <=> Undecaprenyl-diphospho-N-acetylmuramoyl-(N-acetylglucosamine)-L-alanyl-gamma-D-glutamyl-L-lysyl-D-alanyl-D-alanine + UDP | cytosol | 2.4.1.227 | EGG81806.1 | -
Undecaprenyl-diphosphate phosphohydrolase | H2O + Bactoprenyl diphosphate => Phosphate + 2 H+ + Undecaprenylphosphate | cytosol | 3.6.1.27 | EGG82946.1 | -